Polyamine metabolism in an organism or community that the file does not name
Subsystem of test (arendma/Crekapp), a genome-scale metabolic model of an organism or community that the file does not name. It holds 15 reactions and 9 genes.

- Agmatine + H+ + H2O => N-carbamoylputrescine + Ammonium in the nucleus. agmatine deiminase, nucleus (EC 3.5.3.12), encoded by A0A2K3E5A5 or A0A2K3E879.
- L-Arginine + H+ => Agmatine + CO2 in the mitochondria. arginine decarboxylase, mitochondrial (EC 4.1.1.19), encoded by A0A2K3E2L8.
- Agmatine + H+ + H2O => N-carbamoylputrescine + Ammonium in the mitochondria. agmatine deiminase, mitochondria (EC 3.5.3.12), encoded by A0A2K3E5A5 or A0A2K3E879.
- N-carbamoylputrescine + H+ + H2O => CO2 + Ammonium + Putrescine in the mitochondria. N-carbamoylputrescine amidase (EC 3.5.1.53), encoded by A0A2K3D548 or A0A2K3E701.
- H2O + O2 + Putrescine => pmet_PTOR in the mitochondria. putrescine:oxygen oxidoreductase (arm), encoded by A0A2K3CZT6 or A0A2K3CZV4 or A0A2K3CZS4.
- 1.7042e-06 prot_A0A2K3CZT6 [cytosol] + pmet_PTOR [mitochondria] => 4-Aminobutanal [mitochondria] + Hydrogen peroxide [mitochondria] + Ammonium [mitochondria]. putrescine:oxygen oxidoreductase (No1), encoded by A0A2K3CZT6.
- 4-Aminobutanal + H2O + Nicotinamide adenine dinucleotide phosphate => 4-Aminobutanoate + 2 H+ + Nicotinamide adenine dinucleotide phosphate - reduced in the mitochondria. 4-Aminobutyraldehyde:NAD+ oxidoreductase (EC 1.2.1.3), encoded by A0A2K3D399.
- 4-Aminobutanal + Hydrogen peroxide + Ammonium => pmet_PTOR_REV in the mitochondria. putrescine:oxygen oxidoreductase (reversible) (arm), encoded by A0A2K3CZT6 or A0A2K3CZV4 or A0A2K3CZS4.
- 3.5162e-07 prot_A0A2K3CZT6 [cytosol] + pmet_PTOR_REV [mitochondria] => H2O [mitochondria] + O2 [mitochondria] + Putrescine [mitochondria]. putrescine:oxygen oxidoreductase (reversible) (No1), encoded by A0A2K3CZT6.
- 3.5162e-07 prot_A0A2K3CZV4 [cytosol] + pmet_PTOR_REV [mitochondria] => H2O [mitochondria] + O2 [mitochondria] + Putrescine [mitochondria]. putrescine:oxygen oxidoreductase (reversible) (No2), encoded by A0A2K3CZV4.
- 3.5162e-07 prot_A0A2K3CZS4 [cytosol] + pmet_PTOR_REV [mitochondria] => H2O [mitochondria] + O2 [mitochondria] + Putrescine [mitochondria]. putrescine:oxygen oxidoreductase (reversible) (No3), encoded by A0A2K3CZS4.
- 1.7042e-06 prot_A0A2K3CZV4 [cytosol] + pmet_PTOR [mitochondria] => 4-Aminobutanal [mitochondria] + Hydrogen peroxide [mitochondria] + Ammonium [mitochondria]. putrescine:oxygen oxidoreductase (No2), encoded by A0A2K3CZV4.
- 1.7042e-06 prot_A0A2K3CZS4 [cytosol] + pmet_PTOR [mitochondria] => 4-Aminobutanal [mitochondria] + Hydrogen peroxide [mitochondria] + Ammonium [mitochondria]. putrescine:oxygen oxidoreductase (No3), encoded by A0A2K3CZS4.
- H+ + L-Ornithine + 3.5704e-06 prot_A8J7E8 => CO2 + Putrescine in the cytosol. ornithine decarboxylase (No1), no gene assigned.
- H+ [chloroplast] + L-Ornithine [chloroplast] + 3.5704e-06 prot_A8J7E8 [cytosol] => CO2 [chloroplast] + Putrescine [chloroplast]. ornithine decarboxylase, chloroplast (No1), no gene assigned.